KBase model GCF_001553955.1: Ubiquinone and other terpenoid-quinone biosynthesis
Organism: Faucicola osloensis
14 reactions and 8 genes.
The model file names no subsystems; reactions are grouped by the subsystem or pathway that their identifiers have in BiGG, VMH, KEGG or MetaCyc, so a group may be only a fragment of its pathway.

reaction | equation | compartment | EC | gene rule | PMID
rxn00527_c0: L-Tyrosine:2-oxoglutarate aminotransferase | 2-Oxoglutarate + L-Tyrosine ⇌ L-Glutamate + p-hydroxyphenylpyruvate | cytosol | 2.6.1.1, 2.6.1.5, 2.6.1.57 | AXE82_RS09165 or (hisC and hisC) | -
rxn00966_c0: chorismate pyruvate-lyase (4-hydroxybenzoate-forming) | Chorismate → Pyruvate + 4-Hydroxybenzoate | cytosol | 4.1.3.40 | AXE82_RS05930 | -
rxn05034_c0: solanesyl-diphosphate:4-hydroxybenzoate nonaprenyltransferase | 4-Hydroxybenzoate + Solanesyl diphosphate ⇌ PPi + H+ + Nonaprenyl-4-hydroxybenzoate | cytosol | 2.5.1.39 | ubiA | -
rxn03893_c0: all-trans-octaprenyl-diphosphate:4-hydroxybenzoate 3-octaprenyltransferase | 4-Hydroxybenzoate + Farnesylfarnesylgeraniol → PPi + H+ + 3-Octaprenyl-4-hydroxybenzoate | cytosol | 2.5.1.-, 2.5.1.39 | ubiA | -
rxn03393_c0: 3-octaprenyl-4-hydroxybenzoate carboxy-lyase | H+ + 3-Octaprenyl-4-hydroxybenzoate → CO2 + 2-Octaprenylphenol | cytosol | 4.1.1.- | - | -
rxn03394_c0: rxn03394 | NADPH + O2 + H+ + 2-Octaprenylphenol → H2O + NADP + 2-Octaprenyl-6-hydroxyphenol | cytosol | 1.14.13.- | AXE82_RS01235 | -
rxn03395_c0: S-adenosyl-L-methionine:3-(all-trans-octaprenyl)benzene-1,2-diol 2-O-methyltransferase | S-Adenosyl-L-methionine + 2-Octaprenyl-6-hydroxyphenol ⇌ S-Adenosyl-homocysteine + H+ + 2-Octaprenyl-6-methoxyphenol | cytosol | 2.1.1.222 | AXE82_RS09830 and ubiG | -
rxn11946_c0: 3-demethylubiquinone-9 3-o-methyltransferase | S-Adenosyl-L-methionine + 2-Octaprenyl-3-methyl-5-hydroxy-6-methoxy-1,4-benzoquinone ⇌ S-Adenosyl-homocysteine + H+ + Ubiquinone-8 | cytosol | 2.1.1.64 | AXE82_RS09830 and ubiG | -
rxn02832_c0: (1R,6R)-6-hydroxy-2-succinylcyclohexa-2,4-diene-1-carboxylate hydrolyase (2-succinylbenzoate-forming) | SHCHC → H2O + Succinylbenzoate | cytosol | 4.2.1.113 | - | -
rxn02831_c0: O-Succinylbenzoate:CoA ligase (AMP-forming) | ATP + CoA + Succinylbenzoate → PPi + AMP + H+ + Succinylbenzoyl-CoA | cytosol | 6.2.1.26 | - | -
rxn02898_c0: O-Succinylbenzoyl-CoA 1,4-dihydroxy-2-naphthoate-lyase | Succinylbenzoyl-CoA → CoA + 1-4-Dihydroxy-2-naphthoate | cytosol | 4.1.3.36 | - | -
rxn03397_c0 | S-Adenosyl-L-methionine + 2-Octaprenyl-6-methoxy-1,4-benzoquinone → S-Adenosyl-homocysteine + H+ + 2-Octaprenyl-3-methyl-6-methoxy-1,4-benzoquinone | cytosol | 2.1.1.201 | - | -
rxn04139_c0: 2-Octaprenyl-3-methyl-6-methoxy-1,4-benzoquinone ,NADPH2:oxygen oxidoreductase | NADPH + O2 + H+ + 2-Octaprenyl-3-methyl-6-methoxy-1,4-benzoquinone → H2O + NADP + 2-Octaprenyl-3-methyl-5-hydroxy-6-methoxy-1,4-benzoquinone | cytosol | 1.14.13.- | AXE82_RS08720 | -
rxn01258_c0: Chorismate hydroxymutase | Chorismate → Isochorismate | cytosol | 5.4.4.2, 5.4.99.6 | - | -

Genes: AXE82_RS09830, ubiG, ubiA, AXE82_RS09165, hisC, AXE82_RS05930, AXE82_RS08720, AXE82_RS01235